Path2Models BMID000000142821: Cysteine and methionine metabolism
Organism: Chlamydia trachomatis L2b/Ams2
5 reactions and 6 genes.
The model assigns no subsystems; reactions are grouped by the KEGG pathway of their KEGG reaction, so a group may be only a fragment of its pathway. Arrows are two-way because the pipeline did not curate directions.

1. ATP:L-aspartate 4-phosphotransferase, EC 2.7.2.4
   ATP + L-aspartate(1-) ⇌ 4-phosphonato-L-aspartic acid(2-) + ADP  (intracellular)
   Genes: L2BAMS2_00375 or MetaCyc_GJU4_383_MONOMER or MetaCyc_GJU4_713_MONOMER

2. L-Aspartate-4-semialdehyde:NADP+ oxidoreductase (phosphorylating), EC 1.2.1.11
   H(+) + 4-phosphonato-L-aspartic acid(2-) + NADPH ⇌ L-aspartate 4-semialdehyde + NADP(+) + phosphate  (intracellular)
   Genes: L2BAMS2_00376 or MetaCyc_GJU4_384_MONOMER

3. L-homoserine:NADP+ oxidoreductase, EC 1.1.1.3
   H(+) + L-aspartate 4-semialdehyde + NADPH ⇌ L-homoserine zwitterion + NADP(+)  (intracellular)
   Genes: MetaCyc_GJU4_383_MONOMER

4. 5-Methyltetrahydrofolate:L-homocysteine S-methyltransferase, EC 2.1.1.13, 2.1.1.14
   L-methionine zwitterion + (6S)-5,6,7,8-tetrahydrofolate ⇌ homocysteine zwitterion + 5-methyltetrahydrofolate(2-)  (intracellular)

5. L-cysteate:2-oxoglutarate aminotransferase, EC 2.6.1.1
   2-oxoglutarate + L-cysteate(1-) ⇌ 3-sulfonatopyruvate(2-) + L-glutamate  (intracellular)
   Genes: MetaCyc_GJU4_672_MONOMER